AGORA2 Comamonas aquatica DA1877: Pentose phosphate pathway
Organism: Comamonas aquatica DA1877
9 reactions and 9 genes.

1. D-Glucono-1,5-lactone lactonohydrolase, EC 3.1.1.17
   Gluconolactone + H2O <-> D-gluconate + H+  (cytosol)
   Genes: AX13_RS06460 or AX13_RS13310

2. Phosphoribosylpyrophosphate Synthetase, EC 2.7.6.1
   ATP + alpha-D-Ribose 5-phosphate <-> AMP + H+ + 5-Phospho-alpha-D-ribose 1-diphosphate  (cytosol)
   Genes: AX13_RS04475

3. Ribose-5-Phosphate Isomerase, EC 5.3.1.6
   alpha-D-Ribose 5-phosphate <-> D-ribulose 5-phosphate(2-)  (cytosol)
   Genes: AX13_RS00615

4. Ribulose 5-Phosphate 3-Epimerase, EC 5.1.3.1
   D-ribulose 5-phosphate(2-) <-> D-xylulose 5-phosphate(2-)  (cytosol)
   Genes: AX13_RS10060

5. Transketolase, EC 2.2.1.1
   alpha-D-Ribose 5-phosphate + D-xylulose 5-phosphate(2-) <-> Glyceraldehyde 3-phosphate + Sedoheptulose 7-phosphate  (cytosol)
   Genes: AX13_RS02485

6. Transaldolase, EC 2.2.1.2
   Glyceraldehyde 3-phosphate + Sedoheptulose 7-phosphate <-> D-Erythrose 4-phosphate + D-Fructose 6-phosphate  (cytosol)
   Genes: AX13_RS06225

7. Sedoheptulose 1,7-bisphosphate D-glyceraldehyde-3-phosphate-lyase, EC 4.1.2.13
   Sedoheptulose 1,7-bisphosphate <-> Dihydroxyacetone phosphate + D-Erythrose 4-phosphate  (cytosol)
   Genes: AX13_RS02510

8. Transketolase, EC 2.2.1.1
   D-Erythrose 4-phosphate + D-xylulose 5-phosphate(2-) <-> D-Fructose 6-phosphate + Glyceraldehyde 3-phosphate  (cytosol)
   Genes: AX13_RS02485

9. ATPSedoheptulose 7-phosphate 1-phosphotransferase, EC 2.7.1.11
   ATP + Sedoheptulose 7-phosphate -> ADP + H+ + Sedoheptulose 1,7-bisphosphate  (cytosol)
   Genes: AX13_RS03025

Genes: AX13_RS02510, AX13_RS06460, AX13_RS13310, AX13_RS03025, AX13_RS04475, AX13_RS10060, AX13_RS00615, AX13_RS06225, AX13_RS02485